KBase model GCF_000092865.1: Phenylalanine metabolism
Organism: Cellulomonas flavigena DSM 20109
3 reactions and 4 genes.
The model file names no subsystems; reactions are grouped by the subsystem or pathway that their identifiers have in BiGG, VMH, KEGG or MetaCyc, so a group may be only a fragment of its pathway.

reaction | equation | compartment | EC | gene rule | PMID
acetaldehyde:NAD+ oxidoreductase (CoA-acetylating) | NAD + CoA + Acetaldehyde ⇌ NADH + Acetyl-CoA + H+ | cytosol | 1.2.1.10 | CFLA_RS05280 | -
(S)-3-hydroxyacyl-CoA:NAD+ oxidoreductase | NAD + 4 H+ + (3S)-3-Hydroxyadipyl-CoA ⇌ NADH + 3-Oxoadipyl-CoA | cytosol | 1.1.1.157, 1.1.1.35 | CFLA_RS08710 | -
L-Phenylalanine:2-oxoglutarate aminotransferase | 2-Oxoglutarate + L-Phenylalanine ⇌ L-Glutamate + Phenylpyruvate | cytosol | 2.6.1.1, 2.6.1.5, 2.6.1.57 | CFLA_RS17105 and CFLA_RS08135 | -

Genes: CFLA_RS05280, CFLA_RS08710, CFLA_RS17105, CFLA_RS08135